B_producta (DriesClose/Validation-PaRMMoSaHN): starch biosynthesis
Organism: an organism or community that the file does not name
15 reactions and 13 genes.

- ATP + Glucose-1-phosphate <-> PPi + ADPglucose in the cytosol. ATP:alpha-D-glucose-1-phosphate adenylyltransferase (EC 2.7.7.27), encoded by OCPOBL_22155 or OCPOBL_22160. KEGG R00948; MetaNetX MNXR100243.
- ADPglucose + glycogen(n-1) -> ADP + Glycogen in the cytosol. glycogen synthase (ADPGlc) (EC 2.4.1.21), encoded by OCPOBL_03640.
- Amylose <-> Glycogen in the cytosol. 1,4-alpha-glucan branching enzyme (EC 2.4.1.18), encoded by OCPOBL_04075 or OCPOBL_17910.
- Glucose-1-phosphate <-> D-glucose-6-phosphate in the cytosol. alpha-D-Glucose 1-phosphate 1,6-phosphomutase (EC 5.4.2.2, 2.7.5.1), encoded by OCPOBL_10225 or OCPOBL_27565. KEGG R08639; MetaNetX MNXR102548.
- D-glucose-6-phosphate <-> D-fructose-6-phosphate in the cytosol. D-glucose-6-phosphate aldose-ketose-isomerase (EC 5.3.1.9), encoded by OCPOBL_16605 or OCPOBL_20340. KEGG R00771; MetaNetX MNXR106678.
- beta-D-Glucose 6-phosphate <-> D-fructose-6-phosphate in the cytosol. beta-D-Glucose 6-phosphate ketol-isomerase (EC 5.3.1.9), encoded by OCPOBL_16605 or OCPOBL_20340.
- D-glucose-6-phosphate <-> beta-D-Glucose 6-phosphate in the cytosol. alpha-D-Glucose 6-phosphate ketol-isomerase (EC 5.3.1.9), encoded by OCPOBL_16605 or OCPOBL_20340.
- Glucose-1-phosphate <-> beta-D-Glucose 6-phosphate in the cytosol. alpha-D-glucose 1,6-phosphomutase (EC 5.4.2.2, 2.7.5.1), encoded by OCPOBL_10225 or OCPOBL_27565.
- Ribose 1-phosphate <-> ribose-5-phosphate in the cytosol. D-Ribose 1,5-phosphomutase (EC 5.4.2.7, 2.7.5.6), encoded by OCPOBL_01115 or OCPOBL_10225 or OCPOBL_11070 or OCPOBL_15870 or OCPOBL_27565. MetaNetX MNXR106810.
- alpha-D-Hexose 1-phosphate <-> alpha-D-Hexose 6-phosphate in the cytosol. alpha-D-Hexose 1-phosphate 1,6-phosphomutase (EC 5.4.2.2, 2.7.5.1), encoded by OCPOBL_10225 or OCPOBL_27565. KEGG R03319; MetaNetX MNXR108091.
- branching glycogen -> Glycogen in the cytosol. 1,4-alpha-glucan branching enzyme (glycogen -> bglycogen) (EC 2.4.1.18), encoded by OCPOBL_04075 or OCPOBL_17910.
- Ribose 1-phosphate <-> alpha-D-Ribose 5-phosphate in the cytosol. D-Ribose 1,5-phosphomutase (EC 5.4.2.7, 2.7.5.6), encoded by OCPOBL_01115 or OCPOBL_10225 or OCPOBL_11070 or OCPOBL_15870 or OCPOBL_27565.
- 6-O-phosphonato-alpha-D-glucopyranose <-> 6-O-phosphonato-beta-D-fructofuranose in the cytosol. alpha-D-Glucose 6-phosphate ketol-isomerase (EC 5.3.1.9), encoded by OCPOBL_16605 or OCPOBL_20340.
- H2O + 4 ATP + 4 Glucose-1-phosphate -> 4 PPi + 4 ADP + glycogen(n-1) in the cytosol. rxn90051_c0 (EC 2.4.1.21), encoded by OCPOBL_03640.
- H2O + Glycogen -> Maltose + Amylotriose in the extracellular space. debranching enzyme, glycogen α-1,6-glucanohydrolase (EC 3.2.1.68), encoded by OCPOBL_10205.

Genes: OCPOBL_16605, OCPOBL_20340, OCPOBL_22155, OCPOBL_22160, OCPOBL_10225, OCPOBL_27565, OCPOBL_01115, OCPOBL_11070, OCPOBL_15870, OCPOBL_04075, OCPOBL_17910, OCPOBL_03640, OCPOBL_10205